A KEGG organism pathway
Organism: Bacillus velezensis JS25R (Prokaryotes > Bacteria > Bacilli > Bacillus)
Derived from the reference map by orthology, which does not show that the pathway is active here.

## Interactions and regulation (reference wiring, genes placed by orthology)
iscS_1/nifS/iscS_2 activates tusA_2.
moaD binds thiF_2/moeB.
moaD activates moaE.
iscS_1/nifS/iscS_2 activates thiF_2/moeB.
iscS_1/nifS/iscS_2 activates thiI.
thiI binds thiF_1.
thiS activates thiF_1.

## Genes
iscS_1 (NG74_02586): Cysteine desulfurase [K04487; EC 2.8.1.7]
nifS (NG74_02621): Putative cysteine desulfurase NifS [K04487; EC 2.8.1.7]
iscS_2 (NG74_02799): Cysteine desulfurase [K04487; EC 2.8.1.7]
tusA_2 (NG74_00519): Sulfurtransferase TusA [K04085; EC 2.8.1.-]
mnmA (NG74_02585): tRNA-specific 2-thiouridylase MnmA [K00566; EC 2.8.1.13]
moaE (NG74_01464): Molybdopterin synthase catalytic subunit [K03635; EC 2.8.1.12]
moaA (NG74_03562): Cyclic pyranopterin monophosphate synthase [K03639; EC 4.1.99.22]
moaD (NG74_01465): Molybdopterin synthase sulfur carrier subunit [K03636]
thiF_2 (NG74_01461): Sulfur carrier protein ThiS adenylyltransferase [K21029; EC 2.7.7.80]
moeB (NG74_03908): Molybdopterin-synthase adenylyltransferase [K21147; EC 2.7.7.80, 2.7.7.-, 2.8.1.11, 2.8.1.-]
moaC (NG74_00621): Cyclic pyranopterin monophosphate synthase accessory protein [K03637; EC 4.6.1.17]
moaB (NG74_02786): Molybdenum cofactor biosynthesis protein [K03638; EC 2.7.7.75]
thiI (NG74_02798): putative tRNA sulfurtransferase [K03151; EC 2.8.1.4]
thiS (NG74_01183): Sulfur carrier protein ThiS [K03154]
thiF_1 (NG74_01185): Sulfur carrier protein ThiS adenylyltransferase [K03148; EC 2.7.7.73]

This pathway is Sulfur relay system - Bacillus velezensis JS25R.
KEGG pathway bmp04122
Class: Genetic Information Processing > Folding, sorting and degradation
